GCF_964251295.1 (pascalaldo/bigg_models_data): genome-scale metabolic model of an organism or community that the file does not name
File GCF_964251295.1.xml in the GitHub repository pascalaldo/bigg_models_data.

The model has 1371 reactions, 860 metabolites and 917 genes. Metabolites by compartment: cytosol 587, extracellular space 193, periplasm 80.
The model file names no subsystems; reactions are grouped by the subsystem or pathway that their identifiers have in BiGG, VMH, KEGG or MetaCyc, so a group may be only a fragment of its pathway.

Subsystems (reactions, genes):
- Reactions with no subsystem: 203, 8
- Transport: 125, 176
- Nucleotide Salvage Pathway: 90, 83
- Alternate Carbon Metabolism: 81, 115
- Cofactor and Prosthetic Group Biosynthesis: 77, 75
- Transport, Inner Membrane: 54, 60
- Nucleotide Metabolism: 43, 14
- Inorganic Ion Transport and Metabolism: 29, 20
- Transport, extracellular: 28, 51
- Amino Acid Metabolism: 28, 6
- Glycolysis / Gluconeogenesis: 25, 39
- Transport, Outer Membrane Porin: 22, 2
- Purine and Pyrimidine Biosynthesis: 22, 30
- Arginine and proline metabolism: 20, 18
- Methionine Metabolism: 19, 27
- Pyrimidine metabolism: 19, 7
- Murein Recycling: 18, 12
- Tyrosine, Tryptophan, and Phenylalanine Metabolism: 18, 24
- Valine, leucine, and isoleucine metabolism: 17, 15
- Cell Envelope Biosynthesis: 17, 23
- Pyruvate metabolism: 14, 27
- Pentose phosphate pathway: 14, 38
- Butanoate metabolism: 13, 10
- Transport, Outer Membrane: 13, 0
- Cofactor and Prosthetic Group Metabolism: 13, 16
- ATP-driven transport: 13, 20
- Threonine and Lysine Metabolism: 13, 20
- Histidine metabolism: 11, 13
- Glycerophospholipid metabolism: 11, 9
- Murein Biosynthesis: 10, 6
- Starch and sucrose metabolism: 9, 10
- Alanine and Aspartate Metabolism: 9, 15
- Secondary transporters: 9, 7
- Glycine and Serine Metabolism: 9, 16
- Carbohydrate Metabolism: 8, 9
- Fructose and mannose metabolism: 8, 13
- Citric Acid Cycle: 8, 6
- Transport, ABC system: 8, 3
- Carbohydrates and related molecules: 8, 8
- Oxidative Phosphorylation: 8, 17
- Nucleotides and nucleic acids: 7, 3
- Purine metabolism: 7, 4
- Amino acids and related molecules: 7, 7
- PEP-dependent transporter: 6, 27
- Folate Metabolism: 6, 5
- Glutamate metabolism: 6, 12
- Metabolite Repair: 6, 1
- Central Metabolism: 5, 4
- Membrane Lipid Metabolism: 5, 10
- Cysteine Metabolism: 5, 15
- Alternate Carbon and Nitrogen source, Dipeptide Metabolism: 5, 1
- Transport of unknown mechanism: 5, 0
- Exchange and demand reactions: 4, 0
- Fatty Acid Degradation: 4, 1
- PHAs Metabolism: 4, 0
- Lysine biosynthesis: 4, 3
- Phenylalanine, tyrosine and tryptophan biosynthesis: 4, 4
- Galactose metabolism: 4, 4
- Lipids: 3, 1
- Nucleotides: 3, 2
- TCA cycle: 3, 2
- Stickland Reaction: 3, 3
- Glycerolipid metabolism: 3, 3
- Glycine, serine and threonine metabolism: 3, 2
- Nicotinate and nicotinamide metabolism: 3, 2
- Iron uptake and metabolism: 3, 0
- NAD Metabolism: 3, 5
- Valine, leucine and isoleucine degradation: 3, 3
- Lipid Metabolism: 3, 3
- Anaplerotic Reactions: 3, 3
- Cell Wall/Membrane/Envelope Metabolism: 3, 3
- Phosphonate and phosphate metabolism: 3, 4
- Fatty Acid Metabolism: 2, 1
- Energy Production and Conversion: 2, 2
- aminophosphonate metabolism: 2, 1
- Purine metabolism (De novo): 2, 2
- Vitamin B12 and protoheme metabolism: 2, 1
- Methylglyoxal Metabolism: 2, 4
- Aromatic Compound degradation: 2, 0
- ROS Detoxification: 2, 2
- Folate biosynthesis: 2, 0
- Oxidoreduction of electron transfer metabolites: 2, 2
- Alternate Carbon source: 2, 4
- Glyoxylate Metabolism: 2, 3
- Glyoxylate and dicarboxylate metabolism: 2, 1
- Amino acid metabolism: Valine, Leucine and Isoleucine biosynthesis: 2, 1
- Biomass and maintenance functions: 2, 1
- Aminosugar metabolism: 2, 1
- Alternate Carbon: 1, 1
- Pantothenate and CoA biosynthesis: 1, 0
- Aromatic Acid Breakdown: 1, 1
- Riboflavin metabolism: 1, 3
- Alternate Carbon, Butanediol Metabolism: 1, 2
- Coenzymes and prosthetic groups: 1, 1
- IMP Biosynthesis: 1, 1
- Cofactor and Prosthetic Group Biosynthesis, Pantothenate and CoA Biosynthesis: 1, 1
- Pentose and glucuronate interconversions: 1, 3
- Lysine degradation: 1, 0
- Cell Envelope Biosynthesis, Cellulose Metabolism: 1, 0
- Alternate Carbon and Nitrogen source, Amines and Polyamines Metabolism: 1, 1
- Energy Metabolism: 1, 1
- Transport, solvent extrusion: 1, 2
- Phosphate and sulfur: 1, 0
- Membrane bioenergetics: 1, 1
- Cholesterol metabolism: 1, 1
- Putative Transporters: 1, 1
- Glutathione metabolism: 1, 1
- Nitrite metabolism: 1, 1
- Citrate cycle (TCA cycle): 1, 1
- Polyprenyl Metabolism: 1, 0
- Fatty acid elongation: 1, 3
- Terpenoid backbone biosynthesis: 1, 1
- Inositol phosphate metabolism: 1, 0
- Sulfur metabolism: 1, 0
- Cofactor biosynthesis: Folate biosynthesis: 1, 1
- beta-Alanine metabolism: 1, 1
- Other: 1, 0
- Nitrogen metabolism: 1, 1
- Vitamins and Cofactor Biosynthesis: 1, 1
- CoA Biosynthesis: 1, 1
- Translation: 1, 1
- Raffinose Metabolism: 1, 1
- Alanine, aspartate and glutamate metabolism: 1, 1
- Thiamine metabolism: 1, 0
- Tryptophan metabolism: 1, 1
- Amino sugar and nucleotide sugar metabolism: 1, 1
- Channel-type facilitator: 1, 3

Biomass reaction Biomass reaction: 0.000223 10-Formyltetrahydrofolate + 0.513689 L-Alanine + 0.000223 S-Adenosyl-L-methionine + 0.295792 L-Arginine + 0.241055 L-Asparagine + 0.241055 L-Aspartate + 54.1248 ATP + 0.005205 Calcium + 0.005205 Chloride + 0.000576 Coenzyme A + 0.0001 Co2+ + 0.133508 CTP + 0.000709 Copper + 0.09158 L-Cysteine + 0.026166 DATP + 0.027017 DCTP + 0.027017 DGTP + 0.026166 DTTP + 0.000223 Flavin adenine dinucleotide oxidized + 0.006715 Fe2+ + 0.007808 Iron (Fe3+) + 0.26316 L-Glutamine + 0.26316 L-Glutamate + 0.612638 Glycine + 0.215096 GTP + 48.6015 H2O + 0.094738 L-Histidine + 0.290529 L-Isoleucine + 0.195193 Potassium + 0.450531 L-Leucine + 0.343161 L-Lysine + 0.153686 L-Methionine + 0.008675 Magnesium + 0.000223 5,10-Methylenetetrahydrofolate + 0.000691 Manganese + 0.0001 Menaquinol 8 + 0.001831 Nicotinamide adenine dinucleotide + 0.000447 Nicotinamide adenine dinucleotide phosphate + 0.185265 L-Phenylalanine + 0.221055 L-Proline + 0.000223 Pyridoxal 5'-phosphate + 0.000223 Riboflavin C17H20N4O6 + 0.215792 L-Serine + 0.004338 Sulfate + 0.000223 5,6,7,8-Tetrahydrofolate + 0.000223 Thiamine diphosphate + 0.253687 L-Threonine + 0.056843 L-Tryptophan + 0.137896 L-Tyrosine + 0.1 Undecaprenyl-diphospho-N-acetylmuramoyl-(N-acetylglucosamine)-L-ala-D-glu-meso-2,6-diaminopimeloyl-D-ala-D-ala + 0.144104 UTP + 0.423162 L-Valine + 0.000341 Zinc => 53.95 ADP + 53.95 H+ + 53.9457 Phosphate + 0.773903 Diphosphate